1839807.4 (emmamglass/ProbioticsAndWomensHealth): Purine metabolism
Organism: Rappaport israeli
73 reactions and 68 genes.
The model file names no subsystems; reactions are grouped by the subsystem or pathway that their identifiers have in BiGG, VMH, KEGG or MetaCyc, so a group may be only a fragment of its pathway.
The model names genes by KEGG entries, such as psya:AOT82_388. These are probably homologs, not this organism's own genes.

1. Hypoxanthine Phosphoribosyltransferase (rxn32969_c), EC 2.4.2.8
   HYXN + PRPP => IMP + PPi + H+  (cytosol)
   Genes: psya:AOT82_388

2. IMP dehydrogenase (rxn27944_c), EC 1.1.1.205
   H2O + NAD + IMP <=> NADH + H+ + XMP  (cytosol)
   Genes: ccv:CCV52592_0979 or chj:NCTC10426_01652

3. Xanthosine 5'-Phosphate Phosphohydrolase (rxn33762_c), EC 3.1.3.5
   H2O + XMP => Xanthosine + Phosphate  (cytosol)
   Genes: bana:BARAN1_0251 or mve:X875_11390 or pmu:PM1193 or vpn:A21D_00711 or bih:BIP78_1623 or ppq:PPSQR21_011300 or chj:NCTC10426_01914 or hip:CGSHiEE_04680

4. Gmp Synthetase (rxn27919_c), EC 6.3.4.1, 6.3.5.2
   ATP + NH3 + XMP => PPi + AMP + 3 H+ + GMP  (cytosol)
   Genes: dno:DNO_0380 or chj:NCTC10426_01977

5. 5'-AMP nucleotidase (rxn30908_c), EC 3.1.3.5
   H2O + GMP <=> Guanosine + Phosphate  (cytosol)
   Genes: bana:BARAN1_0251 or mve:X875_11390 or pmu:PM1193 or vpn:A21D_00711 or bih:BIP78_1623 or ppq:PPSQR21_011300 or chj:NCTC10426_01914 or hip:CGSHiEE_04680

6. Guanylate Kinase (rxn32176_c), EC 2.7.4.8
   ATP + H+ + GMP <=> ADP + GDP  (cytosol)
   Genes: chj:NCTC10426_01719

7. GMP synthase (rxn38134_c), EC 6.3.5.2
   H2O + ATP + L-Glutamine + XMP => PPi + AMP + L-Glutamate + 3 H+ + GMP  (cytosol)
   Genes: dno:DNO_0380 or chj:NCTC10426_01977

8. ADENYLOSUCCINATE-SYNTHASE-RXN (rxn27686_c), EC 6.3.4.4
   GTP + L-Aspartate + IMP => Adenylosuccinate + Phosphate + GDP + 2 H+  (cytosol)
   Genes: chj:NCTC10426_01513

9. 6-N-(1,2-dicarboxyethyl)AMP AMP-lyase (rxn27708_c), EC 4.3.2.2
   Adenylosuccinate <=> AMP + Fumarate  (cytosol)
   Genes: dno:DNO_0667

10. 6-N-(1,2-Dicarboxyethyl)Amp Amp-Lyase (rxn35698_c), EC 4.3.2.2
   SAICAR <=> Fumarate + AICAR  (cytosol)
   Genes: dno:DNO_0667

11. 10-Formyltetrahydrofolate:5'-phosphoribosyl-5-amino-4- (rxn27692_c), EC 2.1.2.3
   AICAR + 10-Formyltetrahydrofolate <=> FAICAR + Tetrahydrofolate  (cytosol)
   Genes: chj:NCTC10426_01543

12. Phosphoribosylglycinamide Formyltransferase (rxn32750_c), EC 2.1.2.2
   10-Formyltetrahydrofolate + GAR <=> H+ + Tetrahydrofolate + N-Formyl-GAR  (cytosol)
   Genes: chj:NCTC10426_00817

13. Phosphoribosylformylglycinamidine Synthase (rxn32174_c), EC 6.3.5.3
   H2O + ATP + L-Glutamine + N-Formyl-GAR => ADP + Phosphate + L-Glutamate + H+ + 5'-Phosphoribosylformylglycinamidine  (cytosol)
   Genes: chj:NCTC10426_01407

14. Phosphoribosylformylglycinamidine Cyclo-Ligase (rxn32851_c), EC 6.3.3.1
   5'-Phosphoribosylformylglycinamidine + ATP <=> AIR + ADP + Phosphate + H+  (cytosol)
   Genes: ruk:A4V00_16220 or chj:NCTC10426_01150

15. 5-Amino-1-(5-Phospho-D-Ribosyl)Imidazole:Carbon-Dioxide Ligase (Adp-Forming) (rxn05114_c), EC 6.3.4.18
   ATP + H2CO3 + AIR => 5-phosphoribosyl-5-carboxyaminoimidazole + ADP + Phosphate + 2 H+  (cytosol)
   Genes: dno:DNO_0078 or aoe:Clos_0536 or chj:NCTC10426_02032

16. IMP 1,2-hydrolase (decyclizing) (rxn30710_c), EC 2.1.2.3, 3.5.4.10
   FAICAR => H2O + IMP  (cytosol)
   Genes: chj:NCTC10426_01543

17. 5'-AMP nucleotidase (rxn30907_c), EC 3.1.3.5, 3.1.3.99
   H2O + IMP <=> Inosine + Phosphate  (cytosol)
   Genes: bana:BARAN1_0251 or mve:X875_11390 or pmu:PM1193 or vpn:A21D_00711 or bih:BIP78_1623 or ppq:PPSQR21_011300 or chj:NCTC10426_01914 or hip:CGSHiEE_04680

18. Diphosphate 5-Phospho-Alpha-D-Ribosyltransferase (rxn32386_c), EC 2.4.2.22, 2.4.2.7, 2.4.2.8
   Guanine + PRPP => GMP + PPi + H+  (cytosol)
   Genes: psya:AOT82_388 or syf:Synpcc7942_2454 or chj:NCTC10426_01865

19. Xmp:Pyrophosphate Phosphoribosyltransferase (rxn33365_c), EC 2.4.2.22, 2.4.2.8
   XAN + PRPP => XMP + PPi + H+  (cytosol)
   Genes: psya:AOT82_388

20. 3.6.4.9-RXN (rxn38233_c), EC 3.6.1.15, 3.6.1.3, 3.6.1.5
   H2O + ATP => ADP + Phosphate + H+  (cytosol)
   Genes: aff:H3L97_11520 or gms:SOIL9_02260 or nhl:Nhal_1696 or chj:NCTC10426_01102 or aaz:ADJ80_05330 or nzl:D0T92_09195 or vfu:vfu_A00193

21. Gtp Diphosphokinase (rxn33193_c), EC 2.7.6.5
   GTP + ATP <=> Guanosine 5'-triphosphate,3'-diphosphate + AMP + 2 H+  (cytosol)
   Genes: dno:DNO_1020 or chj:NCTC10426_00188

22. Guanosine-5'-Triphosphate,3'-Diphosphate Pyrophosphatase (rxn33412_c), EC 3.6.1.11, 3.6.1.40
   H2O + Guanosine 5'-triphosphate,3'-diphosphate => Phosphate + H+ + Guanosine 3',5'-bis(diphosphate)  (cytosol)
   Genes: tid:Thein_0147 or chj:NCTC10426_00932 or tav:G4V39_10830

23. Guanosine-3',5'-bis(diphosphate) 3'-pyrophosphohydrolase (rxn33062_c), EC 3.1.7.2
   Guanosine 3',5'-bis(diphosphate) + H2O => GDP + PPi  (cytosol)
   Genes: dno:DNO_1020

24. Sulfate Adenylyltransferase (rxn33490_c), EC 2.7.7.4
   APS + PPi => Sulfate + ATP  (cytosol)
   Genes: rop:ROP_09870 or nio:NITINOP_1277 or pgb:H744_2c0011 or pmob:HG718_01310 or sno:Snov_3279 or rpe:RPE_1761

25. Adenylylsulfate Kinase (rxn27688_c), EC 2.7.1.25
   ATP + APS <=> 3-phosphoadenylylsulfate + ADP + H+  (cytosol)
   Genes: rop:ROP_09870 or nio:NITINOP_1277 or pmob:HG718_01310 or sno:Snov_3279 or rpe:RPE_1761

26. Adp-Ribose Pyrophosphatase (rxn28560_c), EC 3.6.1.-, 3.6.1.13, 3.6.1.21
   ADPribose + H2O => AMP + 2 H+ + ribose-5-phosphate  (cytosol)
   Genes: dno:DNO_0957

27. 2'-Deoxyguanosine 5'-diphosphate:oxidized-thioredoxin (rxn30429_c), EC 1.17.4.1
   GDP + trdrd <=> dGDP + H2O + trdox  (cytosol)
   Genes: nbl:GJV52_12070 or eex:EZJ17_05215

28. Dgmp Phosphotransferase (rxn32939_c), EC 2.7.4.12, 2.7.4.8
   ATP + H+ + dGMP <=> ADP + dGDP  (cytosol)
   Genes: chj:NCTC10426_01719

29. dATP:pyruvate O2-phosphotransferase (rxn35430_c), EC 2.7.1.40
   Phosphoenolpyruvate + H+ + dGDP <=> Pyruvate + dGTP  (cytosol)
   Genes: dno:DNO_1200

30. GTP:pyruvate 2-O-phosphotransferase (rxn35442_c), EC 2.7.1.40
   GDP + Phosphoenolpyruvate + H+ <=> Pyruvate + GTP  (cytosol)
   Genes: dno:DNO_1200

31. dATP:pyruvate 2-O-phosphotransferase (rxn35439_c), EC 2.7.1.40
   Phosphoenolpyruvate + H+ + dADP <=> dATP + Pyruvate  (cytosol)
   Genes: dno:DNO_1200

32. Dadp Phosphotransferase (rxn31847_c), EC 2.7.4.6
   ATP + dADP <=> ADP + dATP  (cytosol)
   Genes: fpt:BZ13_1479

33. 2'-Deoxyguanosine 5'-triphosphate diphosphohydrolase (rxn32974_c), EC 3.6.1.-, 3.6.1.19
   dGTP + H2O => dGMP + PPi + 2 H+  (cytosol)
   Genes: cst:CLOST_0588 or pat:Patl_3287

34. 2'-Deoxyguanosine 5'-monophosphate phosphohydrolase (rxn32378_c), EC 3.1.3.5
   H2O + dGMP => Deoxyguanosine + Phosphate  (cytosol)
   Genes: bana:BARAN1_0251 or mve:X875_11390 or pmu:PM1193 or vpn:A21D_00711 or bih:BIP78_1623 or ppq:PPSQR21_011300 or chj:NCTC10426_01914 or hip:CGSHiEE_04680

35. dGTP triphosphohydrolase (rxn01352_c), EC 3.1.5.1
   H2O + dGTP <=> Deoxyguanosine + H+ + Triphosphate  (cytosol)
   Genes: chj:NCTC10426_00366

36. Dgdp Phosphotransferase (rxn33383_c), EC 2.7.4.6
   ATP + dGDP <=> ADP + dGTP  (cytosol)
   Genes: fpt:BZ13_1479

37. 2'-Deoxyadenosine 5'-diphosphate:oxidized-thioredoxin (rxn30428_c), EC 1.17.4.1
   ADP + trdrd <=> dADP + H2O + trdox  (cytosol)
   Genes: nbl:GJV52_12070 or eex:EZJ17_05215

38. Atp:Damp Phosphotransferase (rxn32473_c), EC 2.7.4.11, 2.7.4.3
   ATP + H+ + dAMP <=> ADP + dADP  (cytosol)
   Genes: dno:DNO_1071

39. XTP pyrophosphohydrolase (rxn01962_c), EC 3.6.1.-, 3.6.1.19, 3.6.1.66
   XTP + H2O => PPi + 2 H+ + XMP  (cytosol)
   Genes: cst:CLOST_0588 or pat:Patl_3287

40. GTP diphosphohydrolase (diphosphate-forming) (rxn33568_c), EC 3.6.1.19, 3.6.1.8
   H2O + GTP => PPi + 2 H+ + GMP  (cytosol)
   Genes: cst:CLOST_0588 or pat:Patl_3287

41. Phosphoribosylaminoimidazole-Succinocarboxamide Synthetase (rxn37546_c), EC 6.3.2.6
   5'-Phosphoribosyl-4-carboxy-5-aminoimidazole + ATP + L-Aspartate => SAICAR + ADP + Phosphate + 2 H+  (cytosol)
   Genes: dno:DNO_1112

42. 5'-Nucleotidase (rxn31973_c), EC 3.1.3.5
   H2O + AMP => Adenosine + Phosphate  (cytosol)
   Genes: bana:BARAN1_0251 or mve:X875_11390 or pmu:PM1193 or vpn:A21D_00711 or bih:BIP78_1623 or ppq:PPSQR21_011300 or chj:NCTC10426_01914 or hip:CGSHiEE_04680

43. Purine Nucleoside Phosphorylase (rxn30188_c), EC 2.4.2.1
   Phosphate + Adenosine <=> Adenine + Ribose 1-phosphate  (cytosol)
   Genes: xbo:XBJ1_3539

44. ADENPRIBOSYLTRAN-RXN (rxn38024_c), EC 2.4.2.7, 2.4.2.8
   Adenine + PRPP => AMP + PPi + H+  (cytosol)
   Genes: psya:AOT82_388 or syf:Synpcc7942_2454 or chj:NCTC10426_01865

45. Amp Phosphoribohydrolase (rxn15018_c), EC 3.2.2.4
   H2O + AMP <=> alpha-D-Ribose 5-phosphate + Adenine  (cytosol)
   Genes: com:CMT41_12040

46. Deoxyadenosine:orthophosphate ribosyltransferase (rxn01859_c), EC 2.4.2.1
   Adenine + deoxyribose-1-phosphate => Phosphate + Deoxyadenosine  (cytosol)
   Genes: xbo:XBJ1_3539

47. Inosine:Phosphate Alpha-D-Ribosyltransferase (rxn01358_c), EC 2.4.2.1, 2.4.2.15
   HYXN + Ribose 1-phosphate => Phosphate + Inosine  (cytosol)
   Genes: xbo:XBJ1_3539

48. Xanthosine:Orthophosphate Ribosyltransferase (rxn33382_c), EC 2.4.2.-, 2.4.2.1
   XAN + Ribose 1-phosphate => Phosphate + Xanthosine  (cytosol)
   Genes: xbo:XBJ1_3539

49. Purine Nucleoside Phosphorylase (rxn30189_c), EC 2.4.2.1, 2.4.2.15
   Guanine + Ribose 1-phosphate => Phosphate + Guanosine  (cytosol)
   Genes: xbo:XBJ1_3539

50. 2'-Deoxyadenosine 5'-monophosphate phosphohydrolase (rxn33474_c), EC 3.1.3.5
   dAMP + H2O => Deoxyadenosine + Phosphate  (cytosol)
   Genes: bana:BARAN1_0251 or mve:X875_11390 or pmu:PM1193 or vpn:A21D_00711 or bih:BIP78_1623 or ppq:PPSQR21_011300 or chj:NCTC10426_01914 or hip:CGSHiEE_04680

51. 1-(5'-Phosphoribosyl)-5-Amino-4-Imidazolecarboxamide:Pyrophosphate Phosphoribosyltransferase (rxn03039_c), EC 2.4.2.7
   5-Amino-4-imidazolecarboxyamide + PRPP => AICAR + PPi + H+  (cytosol)
   Genes: syf:Synpcc7942_2454 or chj:NCTC10426_01865

52. 2',3'-Cyclic GMP 3'-nucleotidohydrolase (rxn19339_c), EC 3.1.4.16
   2',3'-Cyclic GMP + H2O <=> Gp + H+  (cytosol)
   Genes: pdag:4362423_01372 or pmp:Pmu_13310 or vpn:A21D_00711

53. 3'-nucleotidase (GMP) (rxn17765_c), EC 3.1.3.6
   H2O + Gp => Phosphate + Guanosine  (cytosol)
   Genes: pdag:4362423_01372 or pmp:Pmu_13310 or vpn:A21D_00711

54. 2',3'-Cyclic AMP 3'-nucleotidohydrolase (rxn19338_c), EC 3.1.4.16
   2',3'-Cyclic AMP + H2O <=> 3'-AMP + H+  (cytosol)
   Genes: pdag:4362423_01372 or pmp:Pmu_13310 or vpn:A21D_00711

55. 3'-Adenosine monophosphate phosphohydrolase (rxn17763_c), EC 3.1.3.6
   H2O + 3'-AMP => Phosphate + Adenosine  (cytosol)
   Genes: pdag:4362423_01372 or pmp:Pmu_13310 or vpn:A21D_00711

56. Adenylokinase (rxn27685_c), EC 2.7.4.3
   ATP + AMP + H+ <=> 2 ADP  (cytosol)
   Genes: dno:DNO_1071

57. Adenylate Cyclase, Nucleus (rxn35429_c), EC 4.6.1.1
   ATP => cAMP + PPi + H+  (cytosol)
   Genes: lep:Lepto7376_4199 or rhl:LPU83_pLPU83d0605 or oac:Oscil6304_0504 or ter:Tery_3412

58. Adenosine 3',5'-Phosphate 5'-Nucleotidohydrolase, Nucleus (rxn35432_c), EC 3.1.4.17, 3.1.4.53
   H2O + cAMP => AMP + H+  (cytosol)
   Genes: ccoh:SAMEA4530647_0482

59. Guanylate Cyclase, Nucleus (rxn35443_c), EC 4.6.1.1, 4.6.1.2
   GTP => cGMP + PPi + H+  (cytosol)
   Genes: lep:Lepto7376_4199 or rhl:LPU83_pLPU83d0605 or oac:Oscil6304_0504 or ter:Tery_3412

60. 5-carboxyamino-1-(5-phospho-D-ribosyl)imidazole carboxymutase (rxn05115_c), EC 5.4.99.18
   5'-Phosphoribosyl-4-carboxy-5-aminoimidazole => H+ + 5-phosphoribosyl-5-carboxyaminoimidazole  (cytosol)
   Genes: chj:NCTC10426_02031

61. ATP:IDP phosphotransferase (rxn33573_c), EC 2.7.4.6
   IDP + ATP <=> ADP + ITP  (cytosol)
   Genes: fpt:BZ13_1479

62. Inosine 5'-triphosphate pyrophosphohydrolase (rxn32148_c), EC 3.6.1.-, 3.6.1.19, 3.6.1.8
   ITP + H2O => PPi + 2 H+ + IMP  (cytosol)
   Genes: cst:CLOST_0588 or pat:Patl_3287

63. ATP:ADP phosphatransferase (rxn14393_c)
   =>
   Genes: fpt:BZ13_1479 Closed in the default model.

64. Gdp Phosphotransferase (rxn33024_c), EC 2.7.4.6
   ATP + GDP <=> ADP + GTP  (cytosol)
   Genes: fpt:BZ13_1479

65. Atp:Didp Phosphotransferase (rxn02517_c), EC 2.7.4.6
   dIDP + ATP <=> dITP + ADP  (cytosol)
   Genes: fpt:BZ13_1479

66. 2'-Deoxyinosine-5'-triphosphate pyrophosphohydrolase (rxn02518_c), EC 3.6.1.-, 3.6.1.19
   dITP + H2O => dIMP + PPi + 2 H+  (cytosol)
   Genes: cst:CLOST_0588 or pat:Patl_3287

67. Glutamine Ribosylpyrophosphate 5-Phosphate Amidotransferase (rxn28100_c), EC 2.4.2.14
   H2O + L-Glutamine + PRPP => PPi + L-Glutamate + H+ + 5-Phosphoribosylamine  (cytosol)
   Genes: chj:NCTC10426_00868

68. Phosphoribosylglycinamide Synthetase (rxn27916_c), EC 6.3.4.13
   Glycine + 5-Phosphoribosylamine + ATP => ADP + Phosphate + H+ + GAR  (cytosol)
   Genes: chj:NCTC10426_00816

69. APS:ATP adenylyltransferase (rxn35431_c), EC 2.7.7.53
   ATP + APS => AppppA + Sulfate + H+  (cytosol)
   Genes: tprf:A3L09_02280

70. Bis(5'-Nucleosyl)-Tetraphosphatase (Symmetrical) (rxn35438_c), EC 3.6.1.41
   H2O + AppppA <=> 2 ADP  (cytosol)
   Genes: chj:NCTC10426_00743

71. ADP:ATP adenylyltransferase (rxn35428_c), EC 2.7.7.53
   ATP + ADP => Phosphate + H+ + AppppA  (cytosol)
   Genes: tprf:A3L09_02280

72. Deoxyguanosine:orthophosphate ribosyltransferase (rxn01446_c), EC 2.4.2.1, 2.4.2.4
   Guanine + deoxyribose-1-phosphate => Phosphate + Deoxyguanosine  (cytosol)
   Genes: xbo:XBJ1_3539

73. Deoxyinosine:orthophosphate ribosyltransferase (rxn01985_c), EC 2.4.2.1, 2.4.2.4
   HYXN + deoxyribose-1-phosphate => Deoxyinosine + Phosphate  (cytosol)
   Genes: xbo:XBJ1_3539

Genes: psya:AOT82_388, syf:Synpcc7942_2454, chj:NCTC10426_01865, chj:NCTC10426_00817, aff:H3L97_11520, gms:SOIL9_02260, nhl:Nhal_1696, chj:NCTC10426_01102, aaz:ADJ80_05330, nzl:D0T92_09195, vfu:vfu_A00193, dno:DNO_1020, chj:NCTC10426_00188, rop:ROP_09870, nio:NITINOP_1277, pgb:H744_2c0011, pmob:HG718_01310, sno:Snov_3279, rpe:RPE_1761, tid:Thein_0147, chj:NCTC10426_00932, tav:G4V39_10830, chj:NCTC10426_01543, dno:DNO_0957, chj:NCTC10426_00816, ccv:CCV52592_0979, chj:NCTC10426_01652, ruk:A4V00_16220, chj:NCTC10426_01150, chj:NCTC10426_01513, nbl:GJV52_12070, eex:EZJ17_05215, dno:DNO_0078, aoe:Clos_0536, chj:NCTC10426_02032, cst:CLOST_0588, pat:Patl_3287, dno:DNO_1112, bana:BARAN1_0251, mve:X875_11390, pmu:PM1193, vpn:A21D_00711, bih:BIP78_1623, ppq:PPSQR21_011300, chj:NCTC10426_01914, hip:CGSHiEE_04680, pdag:4362423_01372, pmp:Pmu_13310, dno:DNO_1071, chj:NCTC10426_01719, lep:Lepto7376_4199, rhl:LPU83_pLPU83d0605, oac:Oscil6304_0504, ter:Tery_3412, dno:DNO_0380, chj:NCTC10426_01977, chj:NCTC10426_02031, dno:DNO_1200, chj:NCTC10426_01407, fpt:BZ13_1479, ccoh:SAMEA4530647_0482, chj:NCTC10426_00868, chj:NCTC10426_00366, com:CMT41_12040, tprf:A3L09_02280, dno:DNO_0667, chj:NCTC10426_00743, xbo:XBJ1_3539